525309.3 (emmamglass/ProbioticsAndWomensHealth): Selenocompound metabolism
Organism: Limosilactobacillus antri DSM 16041
6 reactions and 20 genes.
The model file names no subsystems; reactions are grouped by the subsystem or pathway that their identifiers have in BiGG, VMH, KEGG or MetaCyc, so a group may be only a fragment of its pathway.
Identifiers like lrt:LRI_0841 are KEGG genes, often of other species, which seem to stand in for this genome's matching genes.

- 3 NADPH + Selenite + 4 H+ <-> 3 NADP + Selenide + 3 H2O in the cytosol. Hydrogen selenide:NADP+ oxidoreductase (EC 1.8.1.-, 1.8.1.9), encoded by lrt:LRI_0841 or elm:ELI_0642 or cte:CT1512 or mmin:MMIN_38450 or tum:CBW65_19860 or lre:Lreu_0376 or elb:VO54_00427 or mmc:Mmcs_5310.
- H2O + ATP + Selenide <-> Selenophosphate + Phosphate + AMP + H+ in the cytosol. Selenide,Water Dikinase (EC 2.7.9.3), encoded by lalw:BTM29_06345.
- L-Seryl-tRNA(Sec) + Selenophosphate <-> L-Selenocysteinyl-tRNA(Sec) + Phosphate + 2 H+ in the cytosol. Selenocysteine synthase (EC 2.9.1.1), encoded by vcp:H9L18_10925.
- Methylselenic acid + 2 NADPH + 3 H+ <-> Methaneselenol + 2 H2O + 2 NADP in the cytosol. methaneselenol:NADP+ oxidoreductase (EC 1.8.1.9), encoded by lrt:LRI_0841 or elm:ELI_0642 or cte:CT1512 or mmin:MMIN_38450 or tum:CBW65_19860 or lre:Lreu_0376 or elb:VO54_00427 or mmc:Mmcs_5310.
- Selenate + ATP <-> Adenylylselenate + PPi in the cytosol. ATP:selenate adenylyltransferase (EC 2.7.7.4), encoded by psea:WY02_25570 or aol:S58_11700 or hhl:Halha_2370 or cad:Curi_c25190 or bvl:BF3285c1_0489 or dvn:HQ394_03370 or pgo:FSB84_03635 or ali:AZOLI_0769.
- Selenohomocysteine + 5-Methyltetrahydropteroyltri-L-glutamate <-> Tetrahydropteroyltri-L-glutamate + Selenomethionine in the cytosol. 5-methyltetrahydropteroyltri-L-glutamate:L-selenohomocysteine Se-methyltransferase (EC 2.1.1.13, 2.1.1.14), encoded by lor:AYI71_01795 or lzh:D1B17_10340.